31800 (SBRG/Pseudomonas_putida_GEMs): Transport, solvent extrusion
Organism: an organism or community that the file does not name
18 reactions and 13 genes.
The model file names no subsystems; reactions are grouped by the subsystem or pathway that their identifiers have in BiGG, VMH, KEGG or MetaCyc, so a group may be only a fragment of its pathway.

- Ampicillin [cytosol] + H+ [compartment p] → Ampicillin [extracellular space] + H+ [cytosol]. Ampicilin transport out via proton antiport TtgABC system cytoplasmexternal, encoded by (PP_1386 and PP_1385 and PP_1384) or (PP_0958 and PP_0959 and PP_0960).
- Ampicillin [compartment p] + H+ [compartment p] → Ampicillin [extracellular space] + H+ [cytosol]. Ampicilin transport out via proton antiport TtgABC system periplasmexternal, encoded by (PP_1386 and PP_1385 and PP_1384) or (PP_0958 and PP_0959 and PP_0960).
- Chloramphenicol [cytosol] + H+ [compartment p] → Chloramphenicol [extracellular space] + H+ [cytosol]. Chloramphenicol extrusion, encoded by (PP_1386 and PP_1385 and PP_1384) or (PP_0958 and PP_0959 and PP_0960).
- ATP [cytosol] + Chloramphenicol [cytosol] + H2O [cytosol] → ADP [cytosol] + Chloramphenicol [extracellular space] + H+ [cytosol] + Phosphate [cytosol]. Chloramphenicol extrusion via ABC system, encoded by PP_2669 and PP_2668 and PP_2667.
- Formaldehyde [cytosol] + H+ [compartment p] → Formaldehyde [extracellular space] + H+ [cytosol]. Formaldehyde extrusion pump, encoded by PP_3425 and PP_3426 and PP_3427.
- H+ [compartment p] + Indole 3 acetate [cytosol] → H+ [cytosol] + Indole 3 acetate [compartment p]. indole 3 acetic acid export periplasm, encoded by PP_0926.
- H+ [compartment p] + Indole [cytosol] → H+ [cytosol] + Indole [extracellular space]. Indole transport out via proton antiport cytosolexternal, encoded by (PP_1386 and PP_1385 and PP_1384) or (PP_0958 and PP_0959 and PP_0960).
- H+ [compartment p] + Indole [compartment p] → H+ [cytosol] + Indole [extracellular space]. Indole transport out via proton antiport periplasmexternal, encoded by (PP_1386 and PP_1385 and PP_1384) or (PP_0958 and PP_0959 and PP_0960).
- H+ [compartment p] + M-Xylene [cytosol] → H+ [cytosol] + M-Xylene [extracellular space]. m xylene transport out via proton antiport cytosolexternal, encoded by (PP_1386 and PP_1385 and PP_1384) or (PP_0958 and PP_0959 and PP_0960).
- H+ [compartment p] + M-Xylene [compartment p] → H+ [cytosol] + M-Xylene [extracellular space]. m xylene transport out via proton antiport periplasmexternal, encoded by (PP_1386 and PP_1385 and PP_1384) or (PP_0958 and PP_0959 and PP_0960).
- H+ [compartment p] + O methyltoluene [cytosol] → H+ [cytosol] + O methyltoluene [extracellular space]. o xylene transport out via proton antiport cytosolexternal, encoded by (PP_1386 and PP_1385 and PP_1384) or (PP_0958 and PP_0959 and PP_0960).
- H+ [compartment p] + O methyltoluene [compartment p] → H+ [cytosol] + O methyltoluene [extracellular space]. o xylene transport out via proton antiport periplasmexternal, encoded by (PP_1386 and PP_1385 and PP_1384) or (PP_0958 and PP_0959 and PP_0960).
- ATP [cytosol] + H2O [cytosol] + Phenylethyl alcohol [cytosol] → ADP [cytosol] + H+ [cytosol] + Phenylethyl alcohol [extracellular space] + Phosphate [cytosol]. Phenylethanol extrusiont via ABC system, encoded by PP_2669 and PP_2668 and PP_2667.
- H+ [compartment p] + P-methyltoluene [cytosol] → H+ [cytosol] + P-methyltoluene [extracellular space]. p xylene transport out via proton antiport cytosolexternal, encoded by (PP_1386 and PP_1385 and PP_1384) or (PP_0958 and PP_0959 and PP_0960).
- H+ [compartment p] + P-methyltoluene [compartment p] → H+ [cytosol] + P-methyltoluene [extracellular space]. p xylene transport out via proton antiport periplasmexternal, encoded by (PP_1386 and PP_1385 and PP_1384) or (PP_0958 and PP_0959 and PP_0960).
- H+ [compartment p] + Toluene [cytosol] → H+ [cytosol] + Toluene [extracellular space]. Toluene transport out via proton antiport cytosolexternal, encoded by (PP_1386 and PP_1385 and PP_1384) or (PP_0958 and PP_0959 and PP_0960).
- H+ [compartment p] + Toluene [compartment p] → H+ [cytosol] + Toluene [extracellular space]. Toluene transport out via proton antiport periplasmexternal, encoded by (PP_1386 and PP_1385 and PP_1384) or (PP_0958 and PP_0959 and PP_0960).
- H+ [compartment p] + Tetracycline [cytosol] → H+ [cytosol] + Tetracycline [extracellular space]. Tetracycline transport via TtgABC system, encoded by (PP_1386 and PP_1385 and PP_1384) or (PP_0958 and PP_0959 and PP_0960).